KBase model GCF_000020205.1: Folate biosynthesis
Organism: Ralstonia pickettii 12J
13 reactions and 9 genes.
The model file names no subsystems; reactions are grouped by the subsystem or pathway that their identifiers have in BiGG, VMH, KEGG or MetaCyc, so a group may be only a fragment of its pathway.

reaction | equation | compartment | EC | gene rule | PMID
chorismate:L-glutamine aminotransferase | L-Glutamine + Chorismate ⇌ L-Glutamate + ADC | cytosol | 2.6.1.85 | RPIC_RS15425 or RPIC_RS15425 or RPIC_RS14130 | -
7,8-dihydropteroate:L-glutamate ligase (ADP-forming) | ATP + L-Glutamate + Dihydropteroate → ADP + Phosphate + H+ + Dihydrofolate | cytosol | 6.3.2.12, 6.3.2.17 | RPIC_RS10490 | -
Tetrahydrofolate:L-glutamate gamma-ligase (ADP-forming) | ATP + L-Glutamate + Tetrahydrofolate → ADP + Phosphate + H+ + THF-L-glutamate | cytosol | 6.3.2.17 | RPIC_RS10490 | -
4-amino-4-deoxychorismate pyruvate-lyase | ADC → Pyruvate + H+ + ABEE | cytosol | 4.1.3.38 | RPIC_RS14130 | -
2-amino-4-hydroxy-6-hydroxymethyl-7,8-dihydropteridine-diphosphate:4-aminobenzoate 2-amino-4-hydroxydihydropteridine-6-methenyltransferase | ABEE + 2-Amino-4-hydroxy-6-hydroxymethyl-7-8-dihydropteridinediphosphate → PPi + H+ + Dihydropteroate | cytosol | 2.5.1.15 | RPIC_RS09985 | -
2-amino-4-hydroxy-6-hydroxymethyl-7,8-dihydropteridine:4-aminobenzoate 2-amino-4-hydroxydihydropteridine-6-methenyltransferase | ABEE + 6-hydroxymethyl dihydropterin ⇌ H2O + Dihydropteroate | cytosol | 2.5.1.15 | RPIC_RS09985 | -
GTP 8,9-hydrolase | H2O + GTP → Formamidopyrimidine nucleoside triphosphate | cytosol | 3.5.4.16 | RPIC_RS11955 | -
formamidopyrimidine nucleoside triphosphate amidohydrolase | H2O + Formamidopyrimidine nucleoside triphosphate ⇌ Formate + H+ + 2,5-Diaminopyrimidine nucleoside triphosphate | cytosol | 3.5.4.16 | RPIC_RS11955 | -
2,5-Diaminopyrimidine nucleoside triphosphate mutase | 2,5-Diaminopyrimidine nucleoside triphosphate ⇌ 2,5-Diamino-6-(5'-triphosphoryl-3',4'-trihydroxy-2'-oxopentyl)- amino-4-oxopyrimidine | cytosol | 3.5.4.16 | RPIC_RS11955 | -
2-Amino-4-hydroxy-6-(erythro-1,2,3-trihydroxypropyl) dihydropteridine triphosphate hydrolase | 2,5-Diamino-6-(5'-triphosphoryl-3',4'-trihydroxy-2'-oxopentyl)- amino-4-oxopyrimidine → H2O + 7,8-Dihydroneopterin 3'-triphosphate | cytosol | 3.5.4.16 | RPIC_RS11955 | -
2-Amino-4-hydroxy-6-(erythro-1,2,3-trihydroxypropyl) dihydropteridine triphosphate phosphohydrolase (alkaline optimum) | 3 H2O + 7,8-Dihydroneopterin 3'-triphosphate → 3 Phosphate + 3 H+ + Dihydroneopterin | cytosol | 3.1.3.1 | RPIC_RS18120 and RPIC_RS18115 | -
2-amino-4-hydroxy-6-(D-erythro-1,2,3-trihydroxypropyl)-7,8-dihydropteridine glycolaldehyde-lyase | Dihydroneopterin ⇌ Glycolaldehyde + 6-hydroxymethyl dihydropterin | cytosol | 4.1.2.25 | RPIC_RS00235 | -
ATP:2-amino-4-hydroxy-6-hydroxymethyl-7,8-dihydropteridine 6'-pyrophosphotransferase | ATP + 6-hydroxymethyl dihydropterin ⇌ AMP + H+ + 2-Amino-4-hydroxy-6-hydroxymethyl-7-8-dihydropteridinediphosphate | cytosol | 2.7.6.3 | RPIC_RS14105 | -